Carbohydrates and related molecules in Collinsella massiliensis GD3
Subsystem of EMBL GEMs Collinsella massiliensis GD3, a genome-scale metabolic model of Collinsella massiliensis GD3. It holds 7 reactions and 3 genes.
The model file names no subsystems; reactions are grouped by the subsystem or pathway that their identifiers have in BiGG, VMH, KEGG or MetaCyc, so a group may be only a fragment of its pathway.

reaction | equation | compartment | EC | gene rule | PMID
Arabinose reductase | L-Arabinose + H+ + NADPH <=> NADP+ + L Arabinitol | cytosol | 1.1.1.2, 1.1.1.21 | WP_019239879.1 | -
Beta glucosidase  cellobiose | H2O + Cellobiose => 2 D-Glucose | extracellular space | 3.2.1.21, 3.2.1.74 | WP_019239944.1 | -
Beta glucosidase  methyl alpha D glucoside | H2O + Alpha Methyl D glucoside => D-Glucose + Methanol | extracellular space | 3.2.1.21 | WP_019239944.1 | -
Beta glucosidase | H2O + Beta Methylglucoside => D-Glucose + Methanol | extracellular space | 3.2.1.21 | WP_019239944.1 | -
Glyoxalate carboligase | 2 Glyoxylate + H+ => CO2 + 2 Hydroxy 3 oxopropanoate | cytosol | 4.1.1.47 | - | -
2 hydroxy 3 oxopropionate reductase  NAD | (R)-Glycerate + NAD+ <=> H+ + NADH + 2 Hydroxy 3 oxopropanoate | cytosol | 1.1.1, 1.1.1.60 | WP_019239199.1 | -
Salicin 6 phosphate glucohydrolase | H2O + Salicin 6-phosphate => D-Glucose 6-phosphate + 2 Hydroxymethyl phenol | cytosol | 3.2.1.86 | WP_019239944.1 | -

Genes: WP_019239879.1, WP_019239944.1, WP_019239199.1